AGORA2 Escherichia coli EC1863: Propanoate metabolism
Organism: Escherichia coli EC1863
18 reactions and 32 genes.

1. 2-Hydroxybutyrate:NAD+ Oxidoreductase, EC 1.1.1.27
   2-Hydroxybutyrate + NAD+ <-> 2-Oxobutanoate + H+ + NADH  (cytosol)
   Genes: ECEC1863_RS05450

2. 2-Oxobutanoate formate lyase, EC 2.3.1.54
   2-Oxobutanoate + CoA -> Formate + Propanoyl-CoA  (cytosol)
   Genes: (ECEC1863_RS03480 or ECEC1863_RS07870) or ECEC1863_RS07870

3. 2-Methylcitrate Synthase, EC 2.3.3.5
   H2O + Oxaloacetate + Propanoyl-CoA -> 2-methylcitrate(3-) + CoA + H+  (cytosol)
   Genes: (ECEC1863_RS23905 or WP_001285914.1) or ECEC1863_RS03205

4. 2-methylcitrate dehydratase, EC 4.2.1.79
   2-methylcitrate(3-) -> (Z)-but-2-ene-1,2,3-tricarboxylate + H2O  (cytosol)
   Genes: ECEC1863_RS23900 or WP_001275870.1

5. 2-methylisocitrate dehydratase, EC 4.2.1.99
   (Z)-but-2-ene-1,2,3-tricarboxylate + H2O -> (2S,3R)-3-hydroxybutane-1,2,3-tricarboxylate  (cytosol)

6. methylisocitrate lyase, EC 4.1.3.30
   (2S,3R)-3-hydroxybutane-1,2,3-tricarboxylate <-> Pyruvate + Succinate  (cytosol)
   Genes: WP_000052201.1 or ECEC1863_RS23910

7. Malonyl CoA pyruvate carboxytransferase
   Malonyl-CoA + Pyruvate <-> Acetyl-CoA + Oxaloacetate  (cytosol)
   Genes: ECEC1863_RS01955

8. S 2 Methyl 3 oxopropanoyl CoA pyruvate carboxyltransferase
   (S)-methylmalonyl-CoA(5-) + Pyruvate <-> Oxaloacetate + Propanoyl-CoA  (cytosol)
   Genes: ECEC1863_RS01955

9. Propanoyl-CoA:acetyl-CoA C-acyltransferase
   choloyl-CoA(4-) + Propanoyl-CoA <-> 3alpha,7alpha,12alpha-trihydroxy-24-oxo-5beta-cholestan-26-oyl-CoA(4-) + CoA  (cytosol)
   Genes: WP_001301800.1 or ECEC1863_RS23860

10. Phosphate acetyltransferase, EC 2.3.1.8
   phosphate + Propanoyl-CoA -> CoA + Propanoyl phosphate  (cytosol)
   Genes: WP_000582946.1 or WP_000086716.1 or ECEC1863_RS11995

11. Propionate kinase, EC 2.7.2.1
   ADP + Propanoyl phosphate <-> ATP + Propionate  (cytosol)
   Genes: (WP_000095707.1 or ECEC1863_RS12000 or ECEC1863_RS07865) or (ECEC1863_RS07865 or WP_001301837.1) or (WP_001301837.1 or ECEC1863_RS07865)

12. Acetate Coenzyme A Ligase (ADP-Forming), EC 6.2.1.13
   ATP + CoA + Propionate -> ADP + phosphate + Propanoyl-CoA  (cytosol)
   Genes: (ECEC1863_RS23895 or WP_000010271.1) and (ECEC1863_RS02825 or WP_000078217.1)

13. Acetyl Coenzyme A Synthase (Propionate), EC 6.2.1.17
   ATP + CoA + Propionate -> AMP + Propanoyl-CoA + Diphosphate  (cytosol)
   Genes: ECEC1863_RS23895 or WP_000010271.1

14. 3-Hydroxypropionate Dehydrogenase, EC 1.1.1.59
   3-hydroxypropionate + NAD+ <-> H+ + 3-oxopropanoate + NADH  (cytosol)
   Genes: ECEC1863_RS16515

15. 3-Oxopropanoate:NADP+ oxidoreductase (decarboxylating, CoA-acetylating)
   CoA + 3-oxopropanoate + NADP+ <-> H+ + Malonyl-CoA + NADPH  (cytosol)
   Genes: ECEC1863_RS06460 or WP_000799956.1

16. Acetoacetyl Coenzyme A:Acetate Coa-Transferase, EC 6.2.1.16
   Acetoacetate + ATP + CoA -> Acetoacetyl-CoA + AMP + Diphosphate  (cytosol)
   Genes: unknown gene and (ECEC1863_RS15180 or WP_000954308.1)

17. ATP:branched-chain-fatty-acid 1-phosphotransferase
   ATP + H+ + Isobutyrate, 2-Methylpropanoate <-> 2-Methylpropanoyl phosphate + ADP  (cytosol)
   Genes: WP_001290322.1

18. Methylmalonyl-CoA mutase, EC 5.4.99.2
   Succinyl-CoA <-> (R)-methylmalonyl-CoA(5-)  (cytosol)
   Genes: WP_000064252.1 or ECEC1863_RS08830

Genes: ECEC1863_RS05450, ECEC1863_RS16515, ECEC1863_RS15180, WP_000954308.1, ECEC1863_RS23895, WP_000010271.1, ECEC1863_RS02825, WP_000078217.1, WP_001290322.1, ECEC1863_RS01955, ECEC1863_RS23900, WP_001275870.1, WP_000052201.1, ECEC1863_RS23910, ECEC1863_RS23905, WP_001285914.1, ECEC1863_RS03205, WP_000064252.1, ECEC1863_RS08830, ECEC1863_RS06460, WP_000799956.1, ECEC1863_RS03480, ECEC1863_RS07870, WP_000095707.1, ECEC1863_RS12000, ECEC1863_RS07865, WP_001301837.1, WP_001301800.1, ECEC1863_RS23860, WP_000582946.1, WP_000086716.1, ECEC1863_RS11995